One subsystem of 1898205.8 (emmamglass/ProbioticsAndWomensHealth), a genome-scale metabolic model of Oscillospiraceae bacterium: 19 reactions and 17 genes.
The model file names no subsystems; reactions are grouped by the subsystem or pathway that their identifiers have in BiGG, VMH, KEGG or MetaCyc, so a group may be only a fragment of its pathway.
Gene identifiers with a prefix, such as palb:EJC50_26835, appear to be sequence matches in KEGG and can belong to other species.

- Galactosylglycerol + H2O <-> Glycerol + Galactose in the cytosol. Galactosylglycerol Galactohydrolase (EC 3.2.1.22), encoded by palb:EJC50_26835 or bcae:A4V03_14955 or bsca:BBSC_0906 or cce:Ccel_3426.
- Manninotriose + H2O <-> Galactose + Melibiose in the cytosol. Manninotriose Galactohydrolase (EC 3.2.1.22), encoded by palb:EJC50_26835 or bcae:A4V03_14955 or bsca:BBSC_0906 or cce:Ccel_3426.
- Melibiitol + H2O <-> Sorbitol + Galactose in the cytosol. Melibiitol Galactohydrolase (EC 3.2.1.22), encoded by palb:EJC50_26835 or bcae:A4V03_14955 or bsca:BBSC_0906 or cce:Ccel_3426.
- Epimelibiose + H2O <-> D-Mannose + Galactose in the cytosol. Epimelibiose Galactohydrolase (EC 3.2.1.22), encoded by palb:EJC50_26835 or bcae:A4V03_14955 or bsca:BBSC_0906 or cce:Ccel_3426.
- Galactinol + H2O <-> L-Inositol + Galactose in the cytosol. 3-O-Alpha-D-Galactosyl-1D-Myo-Inositol Galactohydrolase (EC 3.2.1.22), encoded by palb:EJC50_26835 or bcae:A4V03_14955 or bsca:BBSC_0906 or cce:Ccel_3426.
- ATP + Galactose <-> ADP + H+ + D-Galactose 1-phosphate in the cytosol. ATP:D-galactose 1-phosphotransferase (EC 2.7.1.6), encoded by rbp:B6259_06750.
- D-Galactose 1-phosphate + UDP-glucose <-> UDP-galactose + Glucose-1-phosphate in the cytosol. UDPglucose:alpha-D-galactose-1-phosphate uridylyltransferase (EC 2.7.7.12), encoded by eha:Ethha_0759.
- UDP-glucose <-> UDP-galactose in the cytosol. 4-epimerase (EC 5.1.3.2), encoded by capr:EQM14_15805.
- Melibiose + H2O <-> alpha-D-Galactose + ALPHA-D-GLUCOSE in the cytosol. Melibiose Galactohydrolase (EC 3.2.1.22), encoded by palb:EJC50_26835 or bcae:A4V03_14955 or bsca:BBSC_0906 or cce:Ccel_3426.
- Melitose + H2O <-> Sucrose + alpha-D-Galactose in the cytosol. R06070 (EC 3.2.1.-, 3.2.1.22), encoded by palb:EJC50_26835 or bcae:A4V03_14955 or bsca:BBSC_0906 or cce:Ccel_3426.
- H2O + Sucrose <-> D-Fructose + ALPHA-D-GLUCOSE in the cytosol. Sucrose Alpha-Glucohydrolase (EC 3.2.1.10, 3.2.1.20, 3.2.1.26), encoded by mii:BTJ40_07500 or psub:Pelsub_P1882 or paen:P40081_32885.
- H2O + Stachyose <-> D-Fructose + Manninotriose in the cytosol. Stachyose Fructohydrolase (EC 3.2.1.26), encoded by mii:BTJ40_07500 or psub:Pelsub_P1882 or paen:P40081_32885.
- H2O + Melitose <-> D-Fructose + Melibiose in the cytosol. Raffinose Fructohydrolase (EC 3.2.1.26), encoded by mii:BTJ40_07500 or psub:Pelsub_P1882 or paen:P40081_32885.
- beta-Lactose + H2O <-> beta D-Galactose + ALPHA-D-GLUCOSE in the cytosol. Lactose galactohydrolase (EC 3.2.1.108), encoded by lrs:PX52LOC_03356 or alus:STSP2_02529 or ttj:TTHB032 or cce:Ccel_0154 or cek:D0B88_10310.
- Stachyose + H2O <-> Melitose + alpha-D-Galactose in the cytosol. R03634 (EC 3.2.1.22), encoded by palb:EJC50_26835 or bcae:A4V03_14955 or bsca:BBSC_0906 or cce:Ccel_3426.
- D-Tagatose 6-phosphate + ATP <-> D-Tagatose 1,6-biphosphate + ADP + H+ in the cytosol. ATP:D-tagatose-6-phosphate 1-phosphotransferase (EC 2.7.1.11, 2.7.1.144, 2.7.1.56), encoded by ruk:A4V00_00665 or capr:EQM14_05570.
- CTP + D-Tagatose 6-phosphate <-> H+ + CDP + D-Tagatose 1,6-biphosphate in the cytosol. CTP:D-Tagatose 6-phosphate 1-phosphotransferase (EC 2.7.1.11), encoded by capr:EQM14_05570.
- ITP + D-Tagatose 6-phosphate <-> H+ + IDP + D-Tagatose 1,6-biphosphate in the cytosol. ITP:D-Tagatose 6-phosphate 1-phosphotransferase (EC 2.7.1.11), encoded by capr:EQM14_05570.
- UTP + D-Tagatose 6-phosphate <-> UDP + H+ + D-Tagatose 1,6-biphosphate in the cytosol. UTP:D-Tagatose 6-phosphate 1-phosphotransferase (EC 2.7.1.11), encoded by capr:EQM14_05570.

Genes: palb:EJC50_26835, bcae:A4V03_14955, bsca:BBSC_0906, cce:Ccel_3426, ruk:A4V00_00665, capr:EQM14_05570, lrs:PX52LOC_03356, alus:STSP2_02529, ttj:TTHB032, cce:Ccel_0154, cek:D0B88_10310, mii:BTJ40_07500, psub:Pelsub_P1882, paen:P40081_32885, capr:EQM14_15805, eha:Ethha_0759, rbp:B6259_06750

Subsystem: Galactose metabolism